CDP-6-deoxy-D-gulose biosynthesis in an organism or community that the file does not name
Subsystem of GCA_001077535.2 (dienerlab/2026_strain_course), a genome-scale metabolic model of an organism or community that the file does not name. It holds 5 reactions and 3 genes.

1. alpha-D-Glucose 1-phosphate 1,6-phosphomutase, EC 5.4.2.2
   Glucose-1-phosphate <-> D-glucose-6-phosphate  (cytosol)
   Genes: CP011968_1_1515 or CP011968_1_2741
   KEGG R08639; MetaNetX MNXR102548

2. D-Ribose 1,5-phosphomutase, EC 5.4.2.7
   Ribose 1-phosphate <-> ribose-5-phosphate  (cytosol)
   Genes: CP011968_1_1170 or CP011968_1_1515 or CP011968_1_2741
   MetaNetX MNXR106810

3. alpha-D-Hexose 1-phosphate 1,6-phosphomutase, EC 5.4.2.2
   alpha-D-Hexose 1-phosphate <-> alpha-D-Hexose 6-phosphate  (cytosol)
   Genes: CP011968_1_1515 or CP011968_1_2741
   KEGG R03319; MetaNetX MNXR108091

4. alpha-D-glucose 1,6-phosphomutase, EC 5.4.2.2
   Glucose-1-phosphate <-> beta-D-Glucose 6-phosphate  (cytosol)
   Genes: CP011968_1_1515 or CP011968_1_2741

5. D-Ribose 1,5-phosphomutase, EC 5.4.2.7
   Ribose 1-phosphate <-> alpha-D-Ribose 5-phosphate  (cytosol)
   Genes: CP011968_1_1170 or CP011968_1_1515 or CP011968_1_2741